A KEGG organism pathway
Organism: Enterococcus faecium T110 (Prokaryotes > Bacteria > Bacilli > Enterococcus)
Projected from a reference pathway through KEGG orthologs, so not all of it need apply to this organism.

## Reaction sequence 1
Step 1: alpha-D-Glucose => alpha-D-Glucose 6-phosphate. ATP + alpha-D-Glucose <=> ADP + alpha-D-Glucose 6-phosphate (R01786, EC 2.7.1.2). Catalysed by glucokinase: M395_05430.
Step 2: alpha-D-Glucose 6-phosphate <=> D-Fructose 6-phosphate (R13199, EC 5.3.1.9). Catalysed by glucose-6-phosphate isomerase: pgi (M395_05130).
Step 3: D-Fructose 6-phosphate => D-Fructose 1,6-bisphosphate. ATP + D-Fructose 6-phosphate <=> ADP + D-Fructose 1,6-bisphosphate (R00756, EC 2.7.1.11). Catalysed by 6-phosphofructokinase 1: M395_06665.
Step 4: D-Fructose 1,6-bisphosphate <=> Glycerone phosphate + D-Glyceraldehyde 3-phosphate (R01068, EC 4.1.2.13). Catalysed by fructose-bisphosphate aldolase, class II: M395_10075, M395_10140, M395_01670.
Step 5: Glycerone phosphate <=> D-Glyceraldehyde 3-phosphate. D-Glyceraldehyde 3-phosphate <=> Glycerone phosphate (R01015, EC 5.3.1.1). Catalysed by triosephosphate isomerase (TIM): M395_03800.
Step 6: D-Glyceraldehyde 3-phosphate <=> 3-Phospho-D-glyceroyl phosphate. D-Glyceraldehyde 3-phosphate + Orthophosphate + NAD+ <=> 3-Phospho-D-glyceroyl phosphate + NADH + H+ (R01061, EC 1.2.1.12). Catalysed by glyceraldehyde 3-phosphate dehydrogenase (phosphorylating): M395_03790, M395_07985.
Step 7: 3-Phospho-D-glyceroyl phosphate <=> 3-Phospho-D-glycerate. ATP + 3-Phospho-D-glycerate <=> ADP + 3-Phospho-D-glyceroyl phosphate (R01512, EC 2.7.2.3). Catalysed by phosphoglycerate kinase: M395_03795.
Step 8: 3-Phospho-D-glycerate <=> 2-Phospho-D-glycerate. 2-Phospho-D-glycerate <=> 3-Phospho-D-glycerate (R01518, EC 5.4.2.11). Catalysed by 2,3-bisphosphoglycerate-dependent phosphoglycerate mutase: M395_00250, M395_06095.
Step 9: 2-Phospho-D-glycerate <=> Phosphoenolpyruvate. 2-Phospho-D-glycerate <=> Phosphoenolpyruvate + H2O (R00658, EC 4.2.1.11). Catalysed by enolase 1/2/3: eno (M395_03805).
Step 10: Phosphoenolpyruvate => Pyruvate. ATP + Pyruvate <=> ADP + Phosphoenolpyruvate (R00200, EC 2.7.1.40). Catalysed by pyruvate kinase: M395_06670.

## Reaction sequence 2
Step 1: Oxaloacetate => Phosphoenolpyruvate. ATP + Oxaloacetate <=> ADP + Phosphoenolpyruvate + CO2 (R00341, EC 4.1.1.49). Catalysed by phosphoenolpyruvate carboxykinase (ATP): M395_02390.
Step 2: Phosphoenolpyruvate <=> 2-Phospho-D-glycerate. Reaction R00658 (eno), as in step 9 of reaction sequence 1.
Step 3: 2-Phospho-D-glycerate <=> 3-Phospho-D-glycerate. Reaction R01518 (M395_00250, M395_06095), as in step 8 of reaction sequence 1.
Step 4: 3-Phospho-D-glycerate <=> 3-Phospho-D-glyceroyl phosphate. Reaction R01512 (M395_03795), as in step 7 of reaction sequence 1.
Step 5: 3-Phospho-D-glyceroyl phosphate <=> D-Glyceraldehyde 3-phosphate. Reaction R01061 (M395_03790, M395_07985), as in step 6 of reaction sequence 1.
Step 6: D-Glyceraldehyde 3-phosphate <=> Glycerone phosphate. Reaction R01015 (M395_03800), as in step 5 of reaction sequence 1.
Step 7: Glycerone phosphate + D-Glyceraldehyde 3-phosphate <=> D-Fructose 1,6-bisphosphate. Reaction R01068 (M395_10075, M395_10140, M395_01670), as in step 4 of reaction sequence 1.
Step 8: D-Fructose 1,6-bisphosphate => D-Fructose 6-phosphate. D-Fructose 1,6-bisphosphate + H2O <=> D-Fructose 6-phosphate + Orthophosphate (R00762, EC 3.1.3.11). Catalysed by fructose-1,6-bisphosphatase III: M395_03605.

## Reaction sequence 3
Step 1: Pyruvate + Thiamin diphosphate => 2-(alpha-Hydroxyethyl)thiamine diphosphate. Pyruvate + Thiamin diphosphate <=> 2-(alpha-Hydroxyethyl)thiamine diphosphate + CO2 (R00014, EC 1.2.4.1). Catalysed by pyruvate dehydrogenase E1 component subunit alpha: M395_07610; pyruvate dehydrogenase E1 component subunit beta: M395_07615.
Step 2: 2-(alpha-Hydroxyethyl)thiamine diphosphate + Enzyme N6-(lipoyl)lysine <=> [Dihydrolipoyllysine-residue acetyltransferase] S-acetyldihydrolipoyllysine + Thiamin diphosphate (R03270, EC 1.2.4.1). Catalysed by pyruvate dehydrogenase E1 component subunit alpha: M395_07610; pyruvate dehydrogenase E1 component subunit beta: M395_07615.
Step 3: [Dihydrolipoyllysine-residue acetyltransferase] S-acetyldihydrolipoyllysine <=> Acetyl-CoA + Enzyme N6-(dihydrolipoyl)lysine. Acetyl-CoA + Enzyme N6-(dihydrolipoyl)lysine <=> CoA + [Dihydrolipoyllysine-residue acetyltransferase] S-acetyldihydrolipoyllysine (R02569, EC 2.3.1.12). Catalysed by pyruvate dehydrogenase E2 component (dihydrolipoyllysine-residue acetyltransferase): M395_07620.
* Alternative to steps 1-3: Pyruvate => Acetyl-CoA. Pyruvate + CoA + NAD+ <=> Acetyl-CoA + CO2 + NADH + H+ (R00209, EC 1.2.1.104). Catalysed by pyruvate dehydrogenase E1 component subunit alpha: M395_07610; pyruvate dehydrogenase E1 component subunit beta: M395_07615; dihydrolipoyl dehydrogenase: M395_07625; pyruvate dehydrogenase E2 component (dihydrolipoyllysine-residue acetyltransferase): M395_07620. Alternatively: 2 Reduced ferredoxin + Acetyl-CoA + CO2 + 2 H+ <=> 2 Oxidized ferredoxin + Pyruvate + CoA (R01196, EC 1.2.7.1). Catalysed by pyruvate-ferredoxin/flavodoxin oxidoreductase: M395_05810. Alternatively: Pyruvate + CoA + Oxidized flavodoxin <=> Acetyl-CoA + CO2 + Reduced flavodoxin (R10866, EC 1.2.8.1). Catalysed by pyruvate-ferredoxin/flavodoxin oxidoreductase: M395_05810.
Step 4: Enzyme N6-(dihydrolipoyl)lysine <=> Enzyme N6-(lipoyl)lysine. Enzyme N6-(dihydrolipoyl)lysine + NAD+ <=> Enzyme N6-(lipoyl)lysine + NADH + H+ (R07618, EC 1.8.1.4). Catalysed by dihydrolipoyl dehydrogenase: M395_07625.

## Further reactions
* alpha-D-Glucose <=> beta-D-Glucose (R01602, EC 5.1.3.3). Catalysed by aldose 1-epimerase: M395_02325, M395_01945, M395_02095.
* beta-D-Glucose => beta-D-Glucose 6-phosphate. ATP + beta-D-Glucose <=> ADP + beta-D-Glucose 6-phosphate (R01600, EC 2.7.1.2). Catalysed by glucokinase: M395_05430.
* alpha-D-Glucose 6-phosphate <=> beta-D-Glucose 6-phosphate (R02739, EC 5.3.1.9). Catalysed by glucose-6-phosphate isomerase: pgi.
* alpha-D-Glucose 6-phosphate <=> beta-D-Fructose 6-phosphate (R02740, EC 5.3.1.9). Catalysed by glucose-6-phosphate isomerase: pgi.
* (S)-Lactate <=> Pyruvate. (S)-Lactate + NAD+ <=> Pyruvate + NADH + H+ (R00703, EC 1.1.1.27). Catalysed by L-lactate dehydrogenase: ldh (M395_08375), ldh (M395_12220).
* Ethanol <=> Acetaldehyde. Ethanol + NAD+ <=> Acetaldehyde + NADH + H+ (R00754, EC 1.1.1.1). Catalysed by S-(hydroxymethyl)glutathione dehydrogenase / alcohol dehydrogenase: M395_01510; acetaldehyde dehydrogenase / alcohol dehydrogenase: M395_01125.
* D-Glucose 1-phosphate <=> alpha-D-Glucose 6-phosphate (R00959, EC 5.4.2.2). Catalysed by phosphoglucomutase: M395_04230.
* D-Glucose => alpha-D-Glucose 6-phosphate. Protein N(pi)-phospho-L-histidine + D-Glucose <=> Protein histidine + alpha-D-Glucose 6-phosphate (R02738, EC 2.7.1.199). Catalysed by maltose/glucose PTS system EIICB component: M395_06830.
* Salicin 6-phosphate => beta-D-Glucose 6-phosphate. Salicin 6-phosphate + H2O <=> Salicyl alcohol + beta-D-Glucose 6-phosphate (R05134, EC 3.2.1.86). Catalysed by 6-phospho-beta-glucosidase: M395_04215; 6-phospho-beta-glucosidase: M395_04960, M395_03045, M395_02930, M395_10695, M395_04220.
* Arbutin 6-phosphate => beta-D-Glucose 6-phosphate. Arbutin 6-phosphate + H2O <=> Hydroquinone + beta-D-Glucose 6-phosphate (R05133, EC 3.2.1.86). Catalysed by 6-phospho-beta-glucosidase: M395_04215; 6-phospho-beta-glucosidase: M395_04960, M395_03045, M395_02930, M395_10695, M395_04220.

## Compounds on the reference map, across all species
Pyruvate; Acetyl-CoA; D-Glucose; Acetate; Oxaloacetate; Thiamin diphosphate; Phosphoenolpyruvate; Acetaldehyde; D-Fructose 6-phosphate; D-Glucose 1-phosphate; Glycerone phosphate; D-Glyceraldehyde 3-phosphate; (S)-Lactate; 3-Phospho-D-glycerate; beta-D-Glucose; 3-Phospho-D-glyceroyl phosphate; alpha-D-Glucose; D-Fructose 1,6-bisphosphate; Ethanol; 2-Phospho-D-glycerate; alpha-D-Glucose 6-phosphate; 2,3-Bisphospho-D-glycerate; beta-D-Glucose 6-phosphate; Salicin; 2-(alpha-Hydroxyethyl)thiamine diphosphate; Arbutin; Arbutin 6-phosphate; Salicin 6-phosphate; Enzyme N6-(lipoyl)lysine; Enzyme N6-(dihydrolipoyl)lysine; [Dihydrolipoyllysine-residue acetyltransferase] S-acetyldihydrolipoyllysine

This pathway is Glycolysis / Gluconeogenesis - Enterococcus faecium T110.
KEGG pathway eft00010
Class: Metabolism > Carbohydrate metabolism

Glycolysis is the process of converting glucose into pyruvate and generating small amounts of ATP (energy) and NADH (reducing power). It is a central pathway that produces important precursor metabolites: six-carbon compounds of glucose-6P and fructose-6P and three-carbon compounds of glycerone-P, glyceraldehyde-3P, glycerate-3P, phosphoenolpyruvate, and pyruvate. Acetyl-CoA, another important precursor metabolite, is produced by oxidative decarboxylation of pyruvate. When the enzyme genes of this pathway are examined in completely sequenced genomes, the reaction steps of three-carbon compounds from glycerone-P to pyruvate form a conserved core module, which is found in almost all organisms and which sometimes contains operon structures in bacterial genomes. Gluconeogenesis is a synthesis pathway of glucose from noncarbohydrate precursors. It is essentially a reversal of glycolysis with minor variations of alternative paths.

## Modules complete in this genome
* Glycolysis, core module involving three-carbon compounds (M00002)
* Gluconeogenesis, oxaloacetate => fructose-6P (M00003)
* Glycolysis (Embden-Meyerhof pathway), glucose => pyruvate (M00001)
* Pyruvate oxidation, pyruvate => acetyl-CoA (M00307)

## Related pathways
* Citrate cycle (TCA cycle); Pentose phosphate pathway; Starch and sucrose metabolism; Pyruvate metabolism; Propanoate metabolism; Carbon fixation by Calvin cycle
